L-histidine biosynthesis in Bifidobacterium longum NCC2705
Subsystem of Generated by homology with MetaCyc database (JunGeng/Microbiota-D3), a genome-scale metabolic model of Bifidobacterium longum NCC2705. It holds 6 reactions and 6 genes.

reaction | equation | compartment | EC | gene rule | PMID
HISTOLDEHYD-RXN: histidinol dehydrogenase | histidinol + NAD+ ⇌ histidinal + NADH + H+ | system | - | NP_696460.1 | 8037463, 22303266
HISTALDEHYD-RXN: histidinol dehydrogenase;histidinal dehydrogenase | histidinal + NAD+ + H2O → L-histidine + NADH + 2 H+ | system | - | NP_696460.1 | 8037463, 22303266
ATPPHOSPHORIBOSYLTRANS-RXN: ATP-phosphoribosyl  transferase;ATP PPRTase;ATP-phosphoribosyl transferase;ATP phosphoribosyltransferase | 1-(5-phospho-beta-D-ribosyl)-ATP + diphosphate ⇌ ATP + H+ + 5-phospho-alpha-D-ribose 1-diphosphate | system | 2.4.2.17 | NP_695932.1 | -
PRIBFAICARPISOM-RXN: N1-((5'-phosphoribosyl)-formimino)-5-iminoimidazole-4-carboxyamide ribonucleotide isomerase;1-(5-phosphoribosyl)-5-[(5-phosphoribosylamino)methylideneamino]imidazole-4-carboxamide isomerase;phosphoribosyl-formimino-5-aminoimidazole-4-carboxamide ribonucleotide isomerase | 1-(5-phospho-beta-D-ribosyl)-5-[(5-phosphoribosylamino)methylideneamino]imidazole-4-carboxamide → phosphoribulosylformimino-AICAR-phosphate | system | 5.3.1.16 | NP_696464.1 | -
GLUTAMIDOTRANS-RXN: imidazole-glycerol-phosphate synthase;imidazole glycerol phosphate synthase | L-glutamine + phosphoribulosylformimino-AICAR-phosphate → 5-amino-1-(5-phospho-D-ribosyl)imidazole-4-carboxamide + D-erythro-imidazole-glycerol-phosphate + L-glutamate + H+ | system | 4.3.2.10 | NP_695869.1 or NP_696463.1 | -
IMIDPHOSDEHYD-RXN: imidazoleglycerol-phosphate dehydratase;imidazoleglycerolphosphate dehydratase;imidazoleglycerol phosphate dehydratase | D-erythro-imidazole-glycerol-phosphate → imidazole acetol-phosphate + H2O | system | 4.2.1.19 | NP_696462.1 | -

Genes: NP_696462.1, NP_696460.1, NP_695869.1, NP_696463.1, NP_695932.1, NP_696464.1